Pathway: Metabolic pathways - Candidatus Nanohalovita haloferacivicina
KEGG pathway nhf01100
Organism: Candidatus Nanohalovita haloferacivicina (Prokaryotes > Archaea > Nanohalarchaeota > Nanohalovita)
Projected from a reference pathway through KEGG orthologs, so not all of it need apply to this organism.
Only part of this genome's gene assignments is listed here.
Class: Pathway map

[Reactions]
Succinate <=> Succinyl-CoA. ATP + Succinate + CoA <=> ADP + Orthophosphate + Succinyl-CoA (R00405, EC 6.2.1.5). Catalysed by succinyl-CoA synthetase alpha subunit: sucD (HBNXNv_1006).
Phosphoenolpyruvate <=> Pyruvate. ATP + Pyruvate <=> ADP + Phosphoenolpyruvate (R00200, EC 2.7.1.40). Catalysed by pyruvate kinase: pyk (HBNXNv_0446).
Glycine <=> L-Serine. 5,10-Methylenetetrahydrofolate + Glycine + H2O <=> Tetrahydrofolate + L-Serine (R00945, EC 2.1.2.1). Catalysed by glycine hydroxymethyltransferase: glyA (HBNXNv_0142).
UDP-glucose <=> UDP-glucuronate. UDP-glucose + H2O + 2 NAD+ <=> UDP-glucuronate + 2 NADH + 2 H+ (R00286, EC 1.1.1.22). Catalysed by UDPglucose 6-dehydrogenase: ugd (HBNXNv_1201).
Cob(II)yrinate a,c diamide <=> Adenosyl cobyrinate a,c diamide. 2 ATP + 2 Cob(II)yrinate a,c diamide + [Reduced NADPH---hemoprotein reductase] <=> 2 Triphosphate + 2 Adenosyl cobyrinate a,c diamide + [Oxidized NADPH---hemoprotein reductase] (R12184, EC 2.5.1.17). Catalysed by cob(I)alamin adenosyltransferase: pduO (HBNXNv_1010).
ADP <=> dADP. dADP + Thioredoxin disulfide + H2O <=> Thioredoxin + ADP (R02017, EC 1.17.4.1). Catalysed by ribonucleoside-diphosphate reductase alpha chain: nrdA (HBNXNv_0637).
GDP <=> dGDP. dGDP + Thioredoxin disulfide + H2O <=> GDP + Thioredoxin (R02019, EC 1.17.4.1). Catalysed by ribonucleoside-diphosphate reductase alpha chain: nrdA.
CDP <=> dCDP. dCDP + Thioredoxin disulfide + H2O <=> Thioredoxin + CDP (R02024, EC 1.17.4.1). Catalysed by ribonucleoside-diphosphate reductase alpha chain: nrdA.
UDP <=> dUDP. dUDP + Thioredoxin disulfide + H2O <=> Thioredoxin + UDP (R02018, EC 1.17.4.1). Catalysed by ribonucleoside-diphosphate reductase alpha chain: nrdA.
Oxaloacetate <=> L-Aspartate. L-Aspartate + 2-Oxoglutarate <=> Oxaloacetate + L-Glutamate (R00355, EC 2.6.1.1). Catalysed by aspartate aminotransferase: aspB (HBNXNv_0068).
dTMP <=> dTDP. ATP + dTMP <=> ADP + dTDP (R02094, EC 2.7.4.9). Catalysed by dTMP kinase: tmk (HBNXNv_0144).
alpha-D-Glucosamine 1-phosphate <=> N-Acetyl-alpha-D-glucosamine 1-phosphate. Acetyl-CoA + alpha-D-Glucosamine 1-phosphate <=> CoA + N-Acetyl-alpha-D-glucosamine 1-phosphate (R05332, EC 2.3.1.157). Catalysed by UDP-N-acetylglucosamine diphosphorylase / glucose-1-phosphate thymidylyltransferase / UDP-N-acetylgalactosamine diphosphorylase / glucosamine-1-phosphate N-acetyltransferase / galactosamine-1-phosphate N-acetyltransferase: glmU (HBNXNv_1157).
N-Acetyl-alpha-D-glucosamine 1-phosphate <=> UDP-N-acetyl-alpha-D-glucosamine. UTP + N-Acetyl-alpha-D-glucosamine 1-phosphate <=> Diphosphate + UDP-N-acetyl-alpha-D-glucosamine (R00416, EC 2.7.7.23). Catalysed by UDP-N-acetylglucosamine diphosphorylase / glucose-1-phosphate thymidylyltransferase / UDP-N-acetylgalactosamine diphosphorylase / glucosamine-1-phosphate N-acetyltransferase / galactosamine-1-phosphate N-acetyltransferase: glmU.
L-Tyrosine <=> 3-(4-Hydroxyphenyl)pyruvate. L-Tyrosine + 2-Oxoglutarate <=> 3-(4-Hydroxyphenyl)pyruvate + L-Glutamate (R00734, EC 2.6.1.1). Catalysed by aspartate aminotransferase: aspB.
D-Glucose 1-phosphate <=> dTDP-glucose. dTTP + D-Glucose 1-phosphate <=> Diphosphate + dTDP-glucose (R02328, EC 2.7.7.24). Catalysed by UDP-N-acetylglucosamine diphosphorylase / glucose-1-phosphate thymidylyltransferase / UDP-N-acetylgalactosamine diphosphorylase / glucosamine-1-phosphate N-acetyltransferase / galactosamine-1-phosphate N-acetyltransferase: glmU.
alpha-D-Galactosamine 1-phosphate <=> N-Acetyl-alpha-D-galactosamine 1-phosphate. Acetyl-CoA + alpha-D-Galactosamine 1-phosphate <=> CoA + N-Acetyl-alpha-D-galactosamine 1-phosphate (R12242, EC 2.3.1.276). Catalysed by UDP-N-acetylglucosamine diphosphorylase / glucose-1-phosphate thymidylyltransferase / UDP-N-acetylgalactosamine diphosphorylase / glucosamine-1-phosphate N-acetyltransferase / galactosamine-1-phosphate N-acetyltransferase: glmU.
N-Acetyl-alpha-D-galactosamine 1-phosphate <=> UDP-N-acetyl-D-galactosamine. UTP + N-Acetyl-alpha-D-galactosamine 1-phosphate <=> Diphosphate + UDP-N-acetyl-D-galactosamine (R10183, EC 2.7.7.83). Catalysed by UDP-N-acetylglucosamine diphosphorylase / glucose-1-phosphate thymidylyltransferase / UDP-N-acetylgalactosamine diphosphorylase / glucosamine-1-phosphate N-acetyltransferase / galactosamine-1-phosphate N-acetyltransferase: glmU.
3'-Phosphoadenylyl sulfate <=> Sulfite. Thioredoxin + 3'-Phosphoadenylyl sulfate <=> Thioredoxin disulfide + Sulfite + Adenosine 3',5'-bisphosphate (R02021, EC 1.8.4.8). Catalysed by phosphoadenosine phosphosulfate reductase: cysH (HBNXNv_1197).
UDP-alpha-D-galactose <=> UDP-glucose. UDP-glucose <=> UDP-alpha-D-galactose (R00291, EC 5.1.3.2). Catalysed by UDP-glucose 4-epimerase: galE (HBNXNv_1188), galE2 (HBNXNv_1192).
Phenylpyruvate <=> L-Phenylalanine. L-Phenylalanine + 2-Oxoglutarate <=> Phenylpyruvate + L-Glutamate (R00694, EC 2.6.1.1). Catalysed by aspartate aminotransferase: aspB.
(4R)-4-Hydroxy-2-oxoglutarate <=> L-erythro-4-Hydroxyglutamate. L-erythro-4-Hydroxyglutamate + 2-Oxoglutarate <=> (4R)-4-Hydroxy-2-oxoglutarate + L-Glutamate (R05052, EC 2.6.1.1). Catalysed by aspartate aminotransferase: aspB.
Acetate <=> Acetyl-CoA. ATP + Acetate + CoA <=> ADP + Acetyl-CoA + Orthophosphate (R00229, EC 6.2.1.13). Catalysed by acetate---CoA ligase (ADP-forming): acdA (HBNXNv_0052).
Pyruvate <=> Acetyl-CoA. Pyruvate + CoA + NAD+ <=> Acetyl-CoA + CO2 + NADH + H+ (R00209, EC 1.2.1.104). Catalysed by pyruvate dehydrogenase E1 component subunit alpha: pdhA (HBNXNv_0051).
L-Cysteate <=> 3-Sulfopyruvate. L-Cysteate + 2-Oxoglutarate <=> 3-Sulfopyruvate + L-Glutamate (R02433, EC 2.6.1.1). Catalysed by aspartate aminotransferase: aspB.
3-Sulfinylpyruvate <=> 3-Sulfino-L-alanine. 3-Sulfino-L-alanine + 2-Oxoglutarate <=> 3-Sulfinylpyruvate + L-Glutamate (R02619, EC 2.6.1.1). Catalysed by aspartate aminotransferase: aspB.
Mercaptopyruvate <=> L-Cysteine. L-Cysteine + 2-Oxoglutarate <=> Mercaptopyruvate + Glutamate (R00896, EC 2.6.1.1). Catalysed by aspartate aminotransferase: aspB.
Phosphoenolpyruvate <=> Pyruvate. Nucleoside triphosphate + Pyruvate <=> NDP + Phosphoenolpyruvate (R02320, EC 2.7.1.40). Catalysed by pyruvate kinase: pyk.
5'-Methylthioadenosine <=> 5'-S-Methyl-5'-thioinosine. 5'-Methylthioadenosine + H2O <=> 5'-S-Methyl-5'-thioinosine + Ammonia (R09660, EC 3.5.4.31). Catalysed by 5-methylthioadenosine/S-adenosylhomocysteine deaminase: mtaD (HBNXNv_0663).
Itaconate <=> Itaconyl-CoA. ATP + Itaconate + CoA <=> ADP + Orthophosphate + Itaconyl-CoA (R02404, EC 6.2.1.5). Catalysed by succinyl-CoA synthetase alpha subunit: sucD.
GDP <=> GTP. GTP + Pyruvate <=> GDP + Phosphoenolpyruvate (R00430, EC 2.7.1.40). Catalysed by pyruvate kinase: pyk.
Adenylyl sulfate <=> P1,P4-Bis(5'-adenosyl)tetraphosphate. Adenylyl sulfate + ATP <=> Sulfate + P1,P4-Bis(5'-adenosyl)tetraphosphate (R01618, EC 2.7.7.53). Catalysed by ATP adenylyltransferase: hit (HBNXNv_0109).
P1,P4-Bis(5'-adenosyl)tetraphosphate <=> ADP. ADP + ATP <=> Orthophosphate + P1,P4-Bis(5'-adenosyl)tetraphosphate (R00126, EC 2.7.7.53). Catalysed by ATP adenylyltransferase: hit.
dATP <=> dADP. dATP + Pyruvate <=> dADP + Phosphoenolpyruvate (R01138, EC 2.7.1.40). Catalysed by pyruvate kinase: pyk.
Cob(I)yrinate a,c diamide <=> Adenosyl cobyrinate a,c diamide. Cob(I)yrinate a,c diamide + ATP <=> Adenosyl cobyrinate a,c diamide + Triphosphate (R05220, EC 2.5.1.17). Catalysed by cob(I)alamin adenosyltransferase: pduO.
dUDP <=> dUMP. ATP + dUMP <=> ADP + dUDP (R02098, EC 2.7.4.9). Catalysed by dTMP kinase: tmk.
L-Serine <=> 5,10-Methylenetetrahydromethanopterin. L-Serine + 5,6,7,8-Tetrahydromethanopterin <=> 5,10-Methylenetetrahydromethanopterin + Glycine + H2O (R09099, EC 2.1.2.1). Catalysed by glycine hydroxymethyltransferase: glyA.
dGDP <=> dGTP. dGTP + Pyruvate <=> dGDP + Phosphoenolpyruvate (R01858, EC 2.7.1.40). Catalysed by pyruvate kinase: pyk.
S-Adenosyl-L-homocysteine <=> S-Inosyl-L-homocysteine. S-Adenosyl-L-homocysteine + H2O <=> S-Inosyl-L-homocysteine + Ammonia (R00193, EC 3.5.4.28). Catalysed by 5-methylthioadenosine/S-adenosylhomocysteine deaminase: mtaD.
Propanoate <=> Propanoyl-CoA. ATP + Propanoate + CoA <=> ADP + Orthophosphate + Propanoyl-CoA (R00920, EC 6.2.1.13). Catalysed by acetate---CoA ligase (ADP-forming): acdA.
1,2-Diacyl-3-alpha-D-glucosyl-sn-glycerol <=> alpha-Kojibiosyldiacylglycerol. UDP-glucose + 1,2-Diacyl-3-alpha-D-glucosyl-sn-glycerol <=> UDP + alpha-Kojibiosyldiacylglycerol (R05164, EC 2.4.1.208). Catalysed by 1,2-diacylglycerol-3-alpha-glucose alpha-1,2-glucosyltransferase: dgs2 (HBNXNv_0217).
Cob(I)alamin <=> Cobamide coenzyme. ATP + Cob(I)alamin <=> Triphosphate + Cobamide coenzyme (R01492, EC 2.5.1.17). Catalysed by cob(I)alamin adenosyltransferase: pduO.
Glutaminyl-tRNA <=> L-Glutamyl-tRNA(Gln). Glutaminyl-tRNA + L-Glutamate + Orthophosphate + ADP <=> L-Glutamyl-tRNA(Gln) + L-Glutamine + ATP + H2O (R03905, EC 6.3.5.7). Catalysed by aspartyl-tRNA(Asn)/glutamyl-tRNA(Gln) amidotransferase subunit A: gatA (HBNXNv_0438); glutamyl-tRNA(Gln) amidotransferase subunit E: gatE (HBNXNv_0378).

[Other genes on the map]
ntpA (HBNXNv_0879): V/A-type H+/Na+-transporting ATPase subunit A [K02117; EC 7.1.2.2, 7.2.2.1]
ntpB (HBNXNv_0880): V/A-type H+/Na+-transporting ATPase subunit B [K02118]
ntpD (HBNXNv_0881): V/A-type H+/Na+-transporting ATPase subunit D [K02120]
ntpK (HBNXNv_0875): V/A-type H+/Na+-transporting ATPase subunit K [K02124]
